Organism: Homo sapiens
Category: Metabolic

Description:
A triglyceride (TG, triacylglycerol, TAG, or triacylglyceride) is an ester derived from glycerol and three fatty acids. Triglycerides are the main constituents of body fat in humans and other animals, as well as vegetable fat. They are also present in the blood to enable the bidirectional transference of adipose fat and blood glucose from the liver, and are a major component of human skin oils. (Wikipedia) De novo biosynthesis of triglycerides is also known as the phosphatidic acid pathway, and it is mainly associated with the liver and adipose tissue. All membrane-localized enzymes are coloured dark green in the image. First, dihydroxyacetone phosphate (or glycerone phosphate) from glycolysis is used by the cytosolic enzyme glycerol-3-phosphate dehydrogenase [NAD(+)] to synthesize sn-glycerol 3-phosphate. Second, the mitochondrial outer membrane enzyme glycerol-3-phosphate acyltransferase esterifies an acyl-group to the sn-1 position of sn-glycerol 3-phosphate to form 1-acyl-sn-glycerol 3-phosphate (lysophosphatidic acid or LPA). The next three steps are localized to the endoplasmic reticulum membrane. The enzyme 1-acyl-sn-glycerol-3-phosphate acyltransferase converts LPA into phosphatidic acid (1,2-diacyl-sn-glycerol 3-phosphate) by esterifying an acyl-group to the sn-2 position of the glycerol backbone. Next, magnesium-dependent phosphatidate phosphatase catalyzes the conversion of phosphatidic acid into diacylglycerol. Last, the enzyme diacylglycerol O-acyltransferase synthesizes triacylglycerol from diacylglycerol and a fatty acyl-CoA.

Reactions and transport:
1. NADH + Dihydroxyacetone phosphate + Hydrogen Ion => NAD + Glycerol 3-phosphate; enzyme: Glycerol-3-phosphate dehydrogenase [NAD(+)], cytoplasmic (GPD1)
2. Myristoleoyl-CoA + Glycerol 3-phosphate => Coenzyme A + LPA(14:1(9Z)/0:0); enzyme: Glycerol-3-phosphate acyltransferase 1, mitochondrial (GPAM)
3. Arachidonyl-CoA + LPA(14:1(9Z)/0:0) => Coenzyme A + PA(14:1(9Z)/20:4(5Z,8Z,11Z,14Z)); enzyme: 1-acyl-sn-glycerol-3-phosphate acyltransferase alpha (AGPAT1)
4. Water + PA(14:1(9Z)/20:4(5Z,8Z,11Z,14Z)) => DG(14:1(9Z)/20:4(5Z,8Z,11Z,14Z)/0:0) + Phosphate; enzyme: Phosphatidate phosphatase LPIN1 (LPIN1)
5. DG(14:1(9Z)/20:4(5Z,8Z,11Z,14Z)/0:0) + Eicosatetraenoyl-CoA => Coenzyme A + TG(14:1(9Z)/20:4(5Z,8Z,11Z,14Z)/20:4(8Z,11Z,14Z,17Z)); enzyme: Diacylglycerol O-acyltransferase 1 (DGAT1)

Linked pathways:
Glycolysis via Dihydroxyacetone phosphate

Proteins:
Glycerol-3-phosphate acyltransferase 1, mitochondrial (GPAM, Q9HCL2); Glycerol-3-phosphate dehydrogenase [NAD(+)], cytoplasmic (GPD1, P21695); 1-acyl-sn-glycerol-3-phosphate acyltransferase alpha (AGPAT1, Q99943); Diacylglycerol O-acyltransferase 1 (DGAT1, O75907); Phosphatidate phosphatase LPIN1 (LPIN1, Q14693)

Metabolites:
Arachidonyl-CoA; Coenzyme A; DG(14:1(9Z)/20:4(5Z,8Z,11Z,14Z)/0:0); Dihydroxyacetone phosphate; Eicosatetraenoyl-CoA; Glycerol 3-phosphate; Hydrogen Ion; LPA(14:1(9Z)/0:0); Myristoleoyl-CoA; NAD; NADH; PA(14:1(9Z)/20:4(5Z,8Z,11Z,14Z)); Phosphate; TG(14:1(9Z)/20:4(5Z,8Z,11Z,14Z)/20:4(8Z,11Z,14Z,17Z)); Water

References:
PMID 18238778, PMID 21873652, PMID 16214399, PMID 8944226, PMID 24549054, PMID 7772607, PMID 14702039, PMID 17974005

Pathway: De Novo Triacylglycerol Biosynthesis TG(14:1(9Z)/20:4(5Z,8Z,11Z,14Z)/20:4(8Z,11Z,14Z,17Z)) (SMP0020996, PW021871)